Pseudomonas putida KT2440 merged with RP_model_1_4 (brsynth/rptools): seed:TCA Cycle/AcetylCoA and Oxaloacetate to SuccinylCoA
Organism: Pseudomonas putida KT2440
11 reactions and 17 genes.

reaction | equation | compartment | EC | gene rule | PMID
R29CE564 | H(+) + NADH + oxaloacetate ⇌ NAD(+) + (S)-malate | cytoplasm | 1.1.1.299, 1.1.1.37 | MDH_PSEPK | -
R65B6F499 | 1-pyrroline-5-carboxylate + 2 H2O + NAD(+) → H(+) + NADH + L-glutamate | cytoplasm | 1.2.1.88, 1.5.1.12 | Q88D80_PSEPK | -
RF10CB6AE | (R)-dihydrolipoamide + NAD(+) ⇌ H(+) + NADH + (R)-lipoamide | cytoplasm | 1.8.1.4 | Q88C17_PSEPK or Q88FB1_PSEPK | -
RED78552D | H2O + fumarate ⇌ (S)-malate | cytoplasm | 4.2.1.2 | FUMC_PSEPK or Q88PA6_PSEPK or Q88PF3_PSEPK | -
RA3DDFF9E | CoA + succinate + ATP ⇌ ADP + phosphate + succinyl-CoA | cytoplasm | 6.2.1.5 | Q88FB3_PSEPK and SUCC_PSEPK | -
RB5CAEC66 | (R)-dihydrolipoamide + succinyl-CoA ⇌ CoA + S-succinyldihydrolipoamide | cytoplasm | 2.3.1.61 | Q88FB0_PSEPK | -
RE0A51CB0 | H(+) + succinate + FAD ⇌ FADH2 + fumarate | cytoplasm | 1.3.5.1 | Q88FA5_PSEPK and Q88FA6_PSEPK and Q88FA7_PSEPK and Q88FA8_PSEPK | -
RFA5C4F15 | H2O + acetyl-CoA + oxaloacetate → H(+) + CoA + citrate | cytoplasm | 2.3.3.1, 2.3.3.16, 2.3.3.3 | Q88FA4_PSEPK | -
RCB2584A5 | citrate ⇌ H2O + cis-aconitate | cytoplasm | 4.2.1.3 | Q88KF1_PSEPK or Q88L24_PSEPK | -
R79C39036 | H2O + cis-aconitate ⇌ isocitrate | cytoplasm | 4.2.1.3 | Q88KF1_PSEPK or Q88L24_PSEPK | -
REEB83731 | citrate ⇌ isocitrate | cytoplasm | 4.2.1.3 | Q88KF1_PSEPK or Q88L24_PSEPK | -

Genes: MDH_PSEPK, Q88D80_PSEPK, Q88KF1_PSEPK, Q88L24_PSEPK, Q88FB3_PSEPK, SUCC_PSEPK, Q88FB0_PSEPK, Q88FA5_PSEPK, Q88FA6_PSEPK, Q88FA7_PSEPK, Q88FA8_PSEPK, FUMC_PSEPK, Q88PA6_PSEPK, Q88PF3_PSEPK, Q88C17_PSEPK, Q88FB1_PSEPK, Q88FA4_PSEPK